Terpenoid backbone biosynthesis in Microbacterium aurantiacum
Subsystem of KBase model GCF_001652465.1, a genome-scale metabolic model of Microbacterium aurantiacum. It holds 13 reactions and 8 genes.
The model file names no subsystems; reactions are grouped by the subsystem or pathway that their identifiers have in BiGG, VMH, KEGG or MetaCyc, so a group may be only a fragment of its pathway.

reaction | equation | compartment | EC | gene rule | PMID
rxn04996_c0: dimethyallyl diphosphate:NADP+ oxidoreductase | NADPH + H+ + 1-Hydroxy-2-methyl-2-butenyl 4-diphosphate -> H2O + NADP + DMAPP | cytosol | 1.17.1.2 | A8L33_RS12380 | -
rxn00830_c0: Isopentenyl-diphosphate delta3-delta2-isomerase | Isopentenyldiphosphate <-> DMAPP | cytosol | 5.3.3.2 | A8L33_RS11925 | -
rxn01213_c0: Dimethylallyl-diphosphate:isopentenyl-diphosphate | Isopentenyldiphosphate + DMAPP -> PPi + H+ + Geranyldiphosphate | cytosol | 2.5.1.1 | A8L33_RS09115 and A8L33_RS11930 | -
rxn01466_c0: Geranyl-diphosphate:isopentenyl-diphosphate geranyltrans-transferase | Isopentenyldiphosphate + Geranyldiphosphate -> PPi + H+ + Farnesyldiphosphate | cytosol | 2.5.1.10 | A8L33_RS00410 or (A8L33_RS09115 and A8L33_RS11930) | -
rxn01486_c0: trans,trans-Farnesyl-diphosphate:isopentenyl-diphosphate farnesyltranstransferase | Isopentenyldiphosphate + Farnesyldiphosphate -> PPi + H+ + Geranylgeranyl diphosphate | cytosol | 2.5.1.29 | A8L33_RS00410 or (A8L33_RS09115 and A8L33_RS11930) | -
rxn09345_c0: Undecaprenyl diphosphate synthase | 8 Isopentenyldiphosphate + Farnesyldiphosphate -> 8 PPi + 8 H+ + Bactoprenyl diphosphate | cytosol | 2.5.1.31 | - | -
rxn03958_c0: 1-Deoxy-D-xylulose-5-phosphate isomeroreductase | NADP + 2-C-methyl-D-erythritol4-phosphate <-> NADPH + H+ + 1-deoxy-D-xylulose5-phosphate | cytosol | 1.1.1.267 | A8L33_RS08165 | -
rxn08352_c0: 1-hydroxy-2-methyl-2-(E)-butenyl 4-diphosphate reductase (dmpp) | NADH + H+ + 1-Hydroxy-2-methyl-2-butenyl 4-diphosphate -> H2O + NAD + DMAPP | cytosol | 1.17.1.2 | A8L33_RS12380 | -
rxn08756_c0: isopentenyl-diphosphate:NAD+ oxidoreductase | NADH + H+ + 1-Hydroxy-2-methyl-2-butenyl 4-diphosphate -> H2O + NAD + Isopentenyldiphosphate | cytosol | 1.17.1.2 | A8L33_RS12380 | -
rxn04113_c0: isopentenyl-diphosphate:NAD(P)+ oxidoreductase | NADPH + H+ + 1-Hydroxy-2-methyl-2-butenyl 4-diphosphate -> H2O + NADP + Isopentenyldiphosphate | cytosol | 1.17.1.2 | A8L33_RS12380 | -
rxn03907_c0: CTP: 2-C-Methyl-D-erythritol 4-phosphate cytidylyltransferase | CTP + 2-C-methyl-D-erythritol4-phosphate -> PPi + 4--cytidine5-diphospho-2-C-methyl-D-erythritol | cytosol | 2.7.7.60 | - | -
rxn03908_c0: ATP:4-(Cytidine 5'-diphospho)-2-C-methyl-D-erythritol 2-phosphotransferase | ATP + 4--cytidine5-diphospho-2-C-methyl-D-erythritol <-> ADP + H+ + 2-phospho-4--cytidine5-diphospho-2-C-methyl-D-erythritol | cytosol | 2.7.1.148 | A8L33_RS12725 | -
rxn03910_c0: 2-Phospho-4-(cytidine 5'-diphospho)-2-C-methyl-D-erythritol CMP-lyase (cyclizing) | 2-phospho-4--cytidine5-diphospho-2-C-methyl-D-erythritol <-> CMP + 2-C-methyl-D-erythritol2-4-cyclodiphosphate | cytosol | 4.6.1.12 | A8L33_RS13590 | -

Genes: A8L33_RS12380, A8L33_RS00410, A8L33_RS09115, A8L33_RS11930, A8L33_RS08165, A8L33_RS11925, A8L33_RS13590, A8L33_RS12725